One subsystem of Lactobacillus_reuteri_CF48_3A_ (opencobra/cobratoolbox), a genome-scale metabolic model of Limosilactobacillus reuteri CF48-3A: 5 reactions and 5 genes.

- CoA + H+ + Hydroxymethylglutaryl-CoA <=> Acetoacetyl-CoA + Acetyl-CoA + H2O in the cytosol. Hydroxymethylglutaryl CoA synthase (EC 2.3.3.10), encoded by 525341.3.peg.983.
- ATP + (R)-mevalonate => (R)-5-phosphonatomevalonate(3-) + ADP + H+ in the cytosol. Mevalonate Kinase (ATP) Cytosol, encoded by 525341.3.peg.1325.
- (R)-5-phosphonatomevalonate(3-) + ATP => (R)-5-Diphosphomevalonate + ADP in the cytosol. Phosphomevalonate Kinase, Cytosol, encoded by 525341.3.peg.1327.
- (R)-5-Diphosphomevalonate + ATP => ADP + CO2 + Isopentenyl diphosphate + phosphate in the cytosol. Diphosphomevalonate Decarboxylase, Cytosol, encoded by 525341.3.peg.1326.
- Isopentenyl diphosphate <=> Dimethylallyl diphosphate in the cytosol. Isopentenyl-Diphosphate D-Isomerase (EC 5.3.3.2), encoded by 525341.3.peg.1328.

Genes: 525341.3.peg.1326, 525341.3.peg.983, 525341.3.peg.1328, 525341.3.peg.1325, 525341.3.peg.1327

Subsystem: Squalene and cholesterol synthesis